Model Exported from COBRA Toolbox (Ampholyt/ppa-yli-comparison): Oxidative Phosphorylation
Organism: Yarrowia lipolytica CLIB122
17 reactions and 95 genes.

1. ATP synthase Golgi Apparatus (ATPS3g), EC 3.6.3.14
   ADP [Golgi] + 3 H [cytoplasm] + Phosphate [Golgi] => ATP [Golgi] + H2O [Golgi] + 2 H [Golgi]
   Genes: YALI0A09900g and YALI0A11143g and YALI0B03982g and YALI0B06831g and YALI0B11913g and YALI0B21527g and YALI0D00583g and YALI0D11814g and YALI0D12584g and YALI0D17490g and YALI0D22022g and YALI0E08617g and YALI0E09933g and YALI0E11355g and YALI0E16192g and YALI0E27346g and YALI0E31471g and YALI0F02893g and YALI0F03179g and YALI0F04774g and YALI0F09405g and YALI0F15631g and YALI0F16181g and YALI0F20306g and YALI0F24475g and YALI0F31119g and atp8 [YalifMp12] and atp6 [YalifMp13] and atp9 [YalifMp17]

2. ATP synthase mitochondrial (ATPS3m), EC 3.6.3.14
   ADP [mitochondrion] + 3 H [cytoplasm] + Phosphate [mitochondrion] => ATP [mitochondrion] + H2O [mitochondrion] + 2 H [mitochondrion]
   Genes: YALI0A09900p and YALI0A11143p and YALI0B03982p and YALI0B06831p and YALI0B11913p and YALI0B21527p and YALI0D00583p and YALI0D11814p and YALI0D12584p and YALI0D17490p and YALI0D22022p and YALI0E08617p and YALI0E09933p and YALI0E11355p and YALI0E16192p and YALI0E27346p and YALI0E31471p and YALI0F02893p and YALI0F03179p and YALI0F04774p and YALI0F09405p and YALI0F15631p and YALI0F16181p and YALI0F20306p and YALI0F24475p and YALI0F31119p and atp8 [YalifMp12] and atp6 [YalifMp13] and atp9 [YalifMp17]

3. ATP synthase vacuole (ATPS3v), EC 3.6.3.14
   ADP [vacuole] + 3 H [cytoplasm] + Phosphate [vacuole] => ATP [vacuole] + H2O [vacuole] + 2 H [vacuole]
   Genes: YALI0A09900p and YALI0A11143p and YALI0B03982p and YALI0B06831p and YALI0B11913p and YALI0B21527p and YALI0D00583p and YALI0D11814p and YALI0D12584p and YALI0D17490p and YALI0D22022p and YALI0E08617p and YALI0E09933p and YALI0E11355p and YALI0E16192p and YALI0E27346p and YALI0E31471p and YALI0F02893p and YALI0F03179p and YALI0F04774p and YALI0F09405p and YALI0F15631p and YALI0F16181p and YALI0F20306p and YALI0F24475p and YALI0F31119p and atp8 [YalifMp12] and atp6 [YalifMp13] and atp9 [YalifMp17]

4. formate dehydrogenase cytosolicmitochondrial (FDNG), EC 1.2.2.1
   Formate [cytoplasm] + H [cytoplasm] + Ubiquinone_6 [mitochondrion] => CO2 [cytoplasm] + Ubiquinol_6 [mitochondrion]

5. fumarase (FUM), EC 4.2.1.2
   Fumarate + H2O <=> L_Malate  (cytoplasm)
   Genes: YALI0C06776g

6. malate dehydrogenase (MDH), EC 1.1.1.299, 1.1.1.37
   L_Malate + NAD+ <=> H + Nicotinamide adenine dinucleotide reduced + Oxaloacetate  (cytoplasm)
   Genes: YALI0D16753g and YALI0E14190g

7. malate dehydrogenase peroxisomal (MDHp), EC 1.1.1.299, 1.1.1.37
   L_Malate + NAD+ <=> H + Nicotinamide adenine dinucleotide reduced + Oxaloacetate  (peroxisome)
   Genes: YALI0E14190g

8. NADH dehydrogenase cytosolicmitochondrial (NADH2_u6cm), EC 1.6.99.3
   H [cytoplasm] + Nicotinamide adenine dinucleotide reduced [cytoplasm] + Ubiquinone_6 [mitochondrion] => NAD+ [cytoplasm] + Ubiquinol_6 [mitochondrion]
   Genes: YALI0B00792g or YALI0B20372g or YALI0D00737g or YALI0D05467g or YALI0E05599g or YALI0F00924g or YALI0F02123g or YALI0F06050g or YALI0F17248g

9. NADH dehydrogenase mitochondrial (NADH2_u6m), EC 1.6.99.3
   H + Nicotinamide adenine dinucleotide reduced + Ubiquinone_6 => NAD+ + Ubiquinol_6  (mitochondrion)
   Genes: YALI0B00792g or YALI0B20372g or YALI0D00737g or YALI0D05467g or YALI0E05599g or YALI0F00924g or YALI0F02123g or YALI0F06050g or YALI0F17248g

10. inorganic diphosphatase (PPA), EC 3.6.1.1
   H2O + Diphosphate => H + 2 Phosphate  (cytoplasm)
   Genes: YALI0C11803g or YALI0F13541g

11. inorganic diphosphatase (PPAm), EC 3.6.1.1
   H2O + Diphosphate => H + 2 Phosphate  (mitochondrion)
   Genes: YALI0C11803g or YALI0F13541g

12. succinate dehydrogenase (SUCD1m), EC 1.3.5.1
   FAD + Succinate <=> FADH2 + Fumarate  (mitochondrion)
   Genes: (YALI0A14784g and YALI0E29667g and YALI0D11374g and YALI0D23397g) or (YALI0E29667g and YALI0D11374g and YALI0D23397g and YALI0A14784g) or (YALI0A14784g and YALI0D11374g and YALI0D23397g and YALI0E29667g) or (YALI0A14784g and YALI0D11374g and YALI0E29667g and YALI0D23397g)

13. fumarase mitochondrial (FUMm), EC 4.2.1.2
   Fumarate + H2O <=> L_Malate  (mitochondrion)
   Genes: YALI0C06776g

14. malate dehydrogenase mitochondrial (MDHm), EC 1.1.1.299, 1.1.1.37
   L_Malate + NAD+ <=> H + Nicotinamide adenine dinucleotide reduced + Oxaloacetate  (mitochondrion)
   Genes: YALI0D16753g

15. succinate dehydrogenase ubiquinone 6 mitochondrial (SUCD3_u6m), EC 1.3.5.1
   FADH2 + Ubiquinone_6 <=> FAD + Ubiquinol_6  (mitochondrion)
   Genes: (YALI0A14784g and YALI0E29667g and YALI0D11374g and YALI0D23397g) or (YALI0E29667g and YALI0D11374g and YALI0D23397g and YALI0A14784g) or (YALI0A14784g and YALI0D11374g and YALI0D23397g and YALI0E29667g) or (YALI0A14784g and YALI0D11374g and YALI0E29667g and YALI0D23397g)

16. cytochrome c oxidase mitochondrial (CYOOm)
   4 Ferrocytochrome_c [mitochondrion] + 6 H [mitochondrion] + O2 [mitochondrion] => 4 Ferricytochrome_c [mitochondrion] + 2 H2O [mitochondrion] + 6 H [cytoplasm]
   Genes: YALI0E10144g and YALI0E12628g and YALI0E16709g and YALI0E19723g and YALI0F03201g and YALI0F03567g and YALI0F04103g and YALI0F04114g and cox1 [YalifMp03] and cox1-i7 [YalifMp05] and cox1-i5 [YalifMp06] and cox3 [YalifMp14] and cox2 [YalifMp18]

17. ubiquinol 6 cytochrome c reductase (CYOR_u6m)
   2 Ferricytochrome_c [mitochondrion] + 1.5 H [mitochondrion] + Ubiquinol_6 [mitochondrion] => 2 Ferrocytochrome_c [mitochondrion] + 1.5 H [cytoplasm] + Ubiquinone_6 [mitochondrion]
   Genes: YALI0A02915g and YALI0A17468g and YALI0B01540g and YALI0C12210g and YALI0E34037g and YALI0F01771g and YALI0F08613g and YALI0F24673g and cob [YalifMp23]

Genes: YALI0A09900g, YALI0A11143g, YALI0B03982g, YALI0B06831g, YALI0B11913g, YALI0B21527g, YALI0D00583g, YALI0D11814g, YALI0D12584g, YALI0D17490g, YALI0D22022g, YALI0E08617g, YALI0E09933g, YALI0E11355g, YALI0E16192g, YALI0E27346g, YALI0E31471g, YALI0F02893g, YALI0F03179g, YALI0F04774g, YALI0F09405g, YALI0F15631g, YALI0F16181g, YALI0F20306g, YALI0F24475g, YALI0F31119g, atp8, atp6, atp9, YALI0A09900p, YALI0A11143p, YALI0B03982p, YALI0B06831p, YALI0B11913p, YALI0B21527p, YALI0D00583p, YALI0D11814p, YALI0D12584p, YALI0D17490p, YALI0D22022p, YALI0E08617p, YALI0E09933p, YALI0E11355p, YALI0E16192p, YALI0E27346p, YALI0E31471p, YALI0F02893p, YALI0F03179p, YALI0F04774p, YALI0F09405p, YALI0F15631p, YALI0F16181p, YALI0F20306p, YALI0F24475p, YALI0F31119p, YALI0E10144g, YALI0E12628g, YALI0E16709g, YALI0E19723g, YALI0F03201g, YALI0F03567g, YALI0F04103g, YALI0F04114g, cox1, cox1-i7, cox1-i5, cox3, cox2, YALI0A02915g, YALI0A17468g, YALI0B01540g, YALI0C12210g, YALI0E34037g, YALI0F01771g, YALI0F08613g, YALI0F24673g, cob, YALI0C06776g, YALI0D16753g, YALI0E14190g, YALI0B00792g, YALI0B20372g, YALI0D00737g, YALI0D05467g, YALI0E05599g, YALI0F00924g, YALI0F02123g, YALI0F06050g, YALI0F17248g, YALI0C11803g, YALI0F13541g, YALI0A14784g, YALI0E29667g, YALI0D11374g, YALI0D23397g